One subsystem of EMBL GEMs Pseudomonas fluorescens F113, a genome-scale metabolic model of Pseudomonas fluorescens F113: 40 reactions and 32 genes.
The model file names no subsystems; reactions are grouped by the subsystem or pathway that their identifiers have in BiGG, VMH, KEGG or MetaCyc, so a group may be only a fragment of its pathway.

- 4-Aminobutanoate [extracellular space] + H+ [extracellular space] <-> 4-Aminobutanoate [cytosol] + H+ [cytosol]. 4 aminobutyrate reversible transport in via proton symport, encoded by WP_014335790.1.
- Acetoacetate [extracellular space] + H+ [extracellular space] <-> Acetoacetate [cytosol] + H+ [cytosol]. Acetoacetate transport via proton symport, encoded by WP_014340211.1.
- Acetaldehyde [extracellular space] <-> Acetaldehyde [cytosol]. Acetaldehyde reversible transport, spontaneous (no gene).
- 2-Oxoglutarate [extracellular space] + H+ [extracellular space] <-> 2-Oxoglutarate [cytosol] + H+ [cytosol]. 2 oxoglutarate reversible transport via symport, encoded by WP_014338732.1 or WP_041475925.1.
- L-Alanine [extracellular space] + H+ [extracellular space] <-> L-Alanine [cytosol] + H+ [cytosol]. L alanine reversible transport via proton symport, encoded by WP_014335883.1.
- L-Arginine [extracellular space] <-> L-Arginine [cytosol]. ARGtiDF, encoded by WP_014338016.1.
- L-Aspartate [extracellular space] + 2 H+ [extracellular space] -> L-Aspartate [cytosol] + 2 H+ [cytosol]. Aspartate transport via proton symport (2 H), encoded by WP_044059285.1.
- Butyrate (n-C4:0) [extracellular space] + H+ [extracellular space] <-> Butyrate (n-C4:0) [cytosol] + H+ [cytosol]. Butyrate transport via proton symport, reversible, encoded by WP_014340211.1.
- Benzoate [extracellular space] <-> Benzoate [cytosol]. Benzoate transport (diffusion), spontaneous (no gene).
- CO2 [extracellular space] <-> CO2 [cytosol]. CO2 transporter via diffusion, spontaneous (no gene).
- Deoxyadenosine [extracellular space] + H+ [extracellular space] -> Deoxyadenosine [cytosol] + H+ [cytosol]. Deoxyadenosine transport in via proton symport, encoded by WP_014336128.1.
- H+ [extracellular space] + D-Lactate [extracellular space] <-> H+ [cytosol] + D-Lactate [cytosol]. D lactate transport via proton symport, encoded by WP_014337722.1.
- Fumarate [extracellular space] + 2 H+ [extracellular space] -> Fumarate [cytosol] + 2 H+ [cytosol]. Fumarate transport via proton symport (2 H), encoded by WP_044059285.1.
- Glycolate [extracellular space] + H+ [extracellular space] <-> Glycolate [cytosol] + H+ [cytosol]. Glycolate transport via proton symport, reversible, encoded by WP_014337722.1.
- Guanosine [extracellular space] + H+ [extracellular space] -> Guanosine [cytosol] + H+ [cytosol]. Guanosine transport in via proton symport, encoded by WP_014336128.1.
- H2O [extracellular space] <-> H2O [cytosol]. H2O transport via diffusion, encoded by WP_014337084.1 (can also be spontaneous).
- Hydrogen sulfide [extracellular space] <-> Hydrogen sulfide [cytosol]. H2St, spontaneous (no gene).
- H+ [extracellular space] + Potassium [extracellular space] -> H+ [cytosol] + Potassium [cytosol]. Potassium reversible transport  via proton symport, encoded by HU749_RS08815 [WP_014337125_1] or WP_014337294.1 or WP_014337581.1 or WP_014340938.1 or (HU749_RS08815 [WP_014337125_1] and WP_014337924.1).
- H+ [extracellular space] + Lactose [extracellular space] <-> H+ [cytosol] + Lactose [cytosol]. Lactose transport via proton symport, no gene assigned.
- H+ [extracellular space] + L-Lactate [extracellular space] <-> H+ [cytosol] + L-Lactate [cytosol]. L lactate reversible transport via proton symport, encoded by WP_014337722.1 or WP_014338563.1.
- L-Lysine [extracellular space] <-> L-Lysine [cytosol]. LYStiDF, encoded by WP_014338016.1.
- 2 H+ [extracellular space] + L-Malate [extracellular space] -> 2 H+ [cytosol] + L-Malate [cytosol]. Malate transport via proton symport (2 H), encoded by WP_044059285.1.
- Sodium [cytosol] + H+ [extracellular space] -> H+ [cytosol] + Sodium [extracellular space]. Sodium proton antiporter  HNA is 11, encoded by WP_003202841.1 or WP_014336420.1 or WP_014336786.1 or WP_014337885.1 or WP_014337886.1 or WP_014337887.1 or WP_014338385.1.
- 2 Sodium [cytosol] + 3 H+ [extracellular space] -> 3 H+ [cytosol] + 2 Sodium [extracellular space]. Sodium proton antiporter (H:NA is 1.5), encoded by WP_041475825.1.
- Ammonium [extracellular space] <-> Ammonium [cytosol]. Ammonia reversible transport, spontaneous (no gene).
- Nitric oxide [extracellular space] <-> Nitric oxide [cytosol]. NO transport (diffusion), no gene assigned.
- O2 [extracellular space] <-> O2 [cytosol]. O2 transport  diffusion, spontaneous (no gene).
- Ornithine [extracellular space] <-> Ornithine [cytosol]. Ornithine transport via diffusion, encoded by WP_014338016.1.
- H+ [extracellular space] + Phosphate [extracellular space] <-> H+ [cytosol] + Phosphate [cytosol]. Phosphate reversible transport via symport, encoded by HU749_RS07865 [WP_041475774_1].
- H+ [extracellular space] + L-Proline [extracellular space] <-> H+ [cytosol] + L-Proline [cytosol]. L proline reversible transport via proton symport, encoded by WP_014337107.1 or HU749_RS11430 [WP_014338653_1] or WP_014339982.1.
- Sodium [extracellular space] + L-Proline [extracellular space] -> Sodium [cytosol] + L-Proline [cytosol]. Na+/Proline-L symporter, encoded by WP_014337107.1.
- H+ [extracellular space] + Pyruvate [extracellular space] <-> H+ [cytosol] + Pyruvate [cytosol]. Pyruvate transport in via proton symport, encoded by WP_014338563.1.
- Sodium [extracellular space] + L-Serine [extracellular space] -> Sodium [cytosol] + L-Serine [cytosol]. L-serine via sodium symport, encoded by WP_041476045.1.
- Spermidine [cytosol] + H+ [extracellular space] -> H+ [cytosol] + Spermidine [extracellular space]. Spermidine transport out via proton antiport, encoded by WP_014340468.1.
- 2 H+ [extracellular space] + Succinate [extracellular space] -> 2 H+ [cytosol] + Succinate [cytosol]. Succinate transport via proton symport (2 H), encoded by WP_044059285.1.
- H+ [extracellular space] + Succinate [extracellular space] <-> H+ [cytosol] + Succinate [cytosol]. Succinate transport via proton symport, encoded by WP_014338732.1.
- Sodium [extracellular space] + L-Threonine [extracellular space] -> Sodium [cytosol] + L-Threonine [cytosol]. L-threonine  via sodium symport, encoded by WP_041476045.1.
- Uracil [extracellular space] <-> Uracil [cytosol]. Uracil transport via facilated diffusion, encoded by WP_014340179.1.
- Urea [extracellular space] <-> Urea [cytosol]. Urea transport via facilitate diffusion, encoded by WP_014339604.1.
- H+ [extracellular space] + Xanthosine [extracellular space] <-> H+ [cytosol] + Xanthosine [cytosol]. Xanthosine transport in via proton symport, encoded by WP_014336128.1.

Subsystem: Transport, extracellular